trans-4-hydroxy-L-proline degradation I in an organism or community that the file does not name
Subsystem of iPN730_etac (itsamit/Lachancea-kluyveri), a genome-scale metabolic model of an organism or community that the file does not name. It holds 3 reactions and 2 genes.
The model file names no subsystems; reactions are grouped by the subsystem or pathway that their identifiers have in BiGG, VMH, KEGG or MetaCyc, so a group may be only a fragment of its pathway.

- 2_Oxoglutarate + (2S,4R)-2-amino-4-hydroxypentanedioate => 4 Hydroxy 2 oxoglutarate + L_Glutamate in the mitochondria. L erythro 4 Hydroxyglutamate2 oxoglutarate aminotransferase mitochondrial (EC 2.6.1.23), encoded by PCCGCIGL_03679.
- 2_Oxoglutarate + (2S,4R)-2-amino-4-hydroxypentanedioate => 4 Hydroxy 2 oxoglutarate + L_Glutamate in the cytosol. L erythro 4 Hydroxyglutamate2 oxoglutarate aminotransferase (EC 2.6.1.23), encoded by PCCGCIGL_03767.
- 2_Oxoglutarate + (2S,4R)-2-amino-4-hydroxypentanedioate => 4 Hydroxy 2 oxoglutarate + L_Glutamate in the peroxisome. L erythro 4 Hydroxyglutamate2 oxoglutarate aminotransferase peroxisomal (EC 2.6.1.23), encoded by PCCGCIGL_03767.